Pathway: Lysine biosynthesis - Thermaerobacter sp. PB12/4term
KEGG pathway thep00300
Organism: Thermaerobacter sp. PB12/4term (Prokaryotes > Bacteria > Clostridia > Thermaerobacter)
The steps and any description are KEGG's general ones. This genome's genes are matched to them by orthology.
Class: Metabolism > Amino acid metabolism

Lysine biosynthesis, DAP aminotransferase pathway, aspartate => lysine (module M00527, complete in this genome)
1. L-Aspartate => 4-Phospho-L-aspartate. ATP + L-Aspartate <=> ADP + 4-Phospho-L-aspartate (R00480, EC 2.7.2.4). Catalysed by aspartate kinase: DYI95_001670, dapG (DYI95_005145).
2. 4-Phospho-L-aspartate => L-Aspartate 4-semialdehyde. L-Aspartate 4-semialdehyde + Orthophosphate + NADP+ <=> 4-Phospho-L-aspartate + NADPH + H+ (R02291, EC 1.2.1.11). Catalysed by aspartate-semialdehyde dehydrogenase: DYI95_005140.
3. L-Aspartate 4-semialdehyde => (2S,4S)-4-Hydroxy-2,3,4,5-tetrahydrodipicolinate. L-Aspartate 4-semialdehyde + Pyruvate <=> (2S,4S)-4-Hydroxy-2,3,4,5-tetrahydrodipicolinate + H2O (R10147, EC 4.3.3.7). Catalysed by 4-hydroxy-tetrahydrodipicolinate synthase: dapA (DYI95_005150).
4. (2S,4S)-4-Hydroxy-2,3,4,5-tetrahydrodipicolinate => 2,3,4,5-Tetrahydrodipicolinate. 2,3,4,5-Tetrahydrodipicolinate + NAD+ + H2O <=> (2S,4S)-4-Hydroxy-2,3,4,5-tetrahydrodipicolinate + NADH + H+ (R04198, EC 1.17.1.8). Catalysed by 4-hydroxy-tetrahydrodipicolinate reductase: dapB (DYI95_005125). Alternatively: 2,3,4,5-Tetrahydrodipicolinate + NADP+ + H2O <=> (2S,4S)-4-Hydroxy-2,3,4,5-tetrahydrodipicolinate + NADPH + H+ (R04199, EC 1.17.1.8). Catalysed by 4-hydroxy-tetrahydrodipicolinate reductase: dapB.
5. 2,3,4,5-Tetrahydrodipicolinate <=> LL-2,6-Diaminoheptanedioate. LL-2,6-Diaminoheptanedioate + 2-Oxoglutarate <=> 2,3,4,5-Tetrahydrodipicolinate + L-Glutamate + H2O (R07613, EC 2.6.1.83). Catalysed by LL-diaminopimelate aminotransferase: DYI95_004540.
6. LL-2,6-Diaminoheptanedioate <=> meso-2,6-Diaminoheptanedioate (R02735, EC 5.1.1.7). Catalysed by diaminopimelate epimerase: DYI95_004535.
7. meso-2,6-Diaminoheptanedioate => L-Lysine. meso-2,6-Diaminoheptanedioate <=> L-Lysine + CO2 (R00451, EC 4.1.1.20). Catalysed by diaminopimelate decarboxylase: lysA (DYI95_008455).

Lysine biosynthesis, succinyl-DAP pathway, aspartate => lysine (module M00016, partly present)
1. L-Aspartate => 4-Phospho-L-aspartate. Reaction R00480 (DYI95_001670, dapG), as in step 1 of module M00527.
2. 4-Phospho-L-aspartate => L-Aspartate 4-semialdehyde. Reaction R02291 (DYI95_005140), as in step 2 of module M00527.
3. L-Aspartate 4-semialdehyde => (2S,4S)-4-Hydroxy-2,3,4,5-tetrahydrodipicolinate. Reaction R10147 (dapA), as in step 3 of module M00527.
4. (2S,4S)-4-Hydroxy-2,3,4,5-tetrahydrodipicolinate => 2,3,4,5-Tetrahydrodipicolinate. Reaction R04198 (dapB), as in step 4 of module M00527. Alternatively: Reaction R04199 (dapB), as in step 4 of module M00527.
5. 2,3,4,5-Tetrahydrodipicolinate => N-Succinyl-2-L-amino-6-oxoheptanedioate. Reaction R04365. No gene is listed for this step.
6. N-Succinyl-2-L-amino-6-oxoheptanedioate <=> N-Succinyl-LL-2,6-diaminoheptanedioate. N-Succinyl-LL-2,6-diaminoheptanedioate + 2-Oxoglutarate <=> N-Succinyl-2-L-amino-6-oxoheptanedioate + L-Glutamate (R04475, EC 2.6.1.17). Catalysed by acetylornithine/N-succinyldiaminopimelate aminotransferase: DYI95_002430.
7. N-Succinyl-LL-2,6-diaminoheptanedioate => LL-2,6-Diaminoheptanedioate. N-Succinyl-LL-2,6-diaminoheptanedioate + H2O <=> Succinate + LL-2,6-Diaminoheptanedioate (R02734, EC 3.5.1.18). Catalysed by succinyl-diaminopimelate desuccinylase: DYI95_008960, DYI95_006775, DYI95_007740.
8. LL-2,6-Diaminoheptanedioate <=> meso-2,6-Diaminoheptanedioate. Reaction R02735 (DYI95_004535), as in step 6 of module M00527.
9. meso-2,6-Diaminoheptanedioate => L-Lysine. Reaction R00451 (lysA), as in step 7 of module M00527.

Further reactions
- meso-2,6-Diaminoheptanedioate => UDP-N-acetylmuramoyl-L-alanyl-gamma-D-glutamyl-meso-2,6-diaminopimelate. ATP + UDP-N-acetylmuramoyl-L-alanyl-D-glutamate + meso-2,6-Diaminoheptanedioate <=> ADP + Orthophosphate + UDP-N-acetylmuramoyl-L-alanyl-gamma-D-glutamyl-meso-2,6-diaminopimelate (R02788, EC 6.3.2.13). Catalysed by UDP-N-acetylmuramoyl-L-alanyl-D-glutamate--2,6-diaminopimelate ligase: DYI95_004315.
- UDP-N-acetylmuramoyl-L-alanyl-gamma-D-glutamyl-meso-2,6-diaminopimelate => UDP-N-acetylmuramoyl-L-alanyl-D-glutamyl-6-carboxy-L-lysyl-D-alanyl-D-alanine. ATP + UDP-N-acetylmuramoyl-L-alanyl-gamma-D-glutamyl-meso-2,6-diaminopimelate + D-Alanyl-D-alanine <=> ADP + Orthophosphate + UDP-N-acetylmuramoyl-L-alanyl-D-glutamyl-6-carboxy-L-lysyl-D-alanyl-D-alanine (R04617, EC 6.3.2.10). Catalysed by UDP-N-acetylmuramoyl-tripeptide--D-alanyl-D-alanine ligase: DYI95_004320.
- L-Homoserine <=> L-Aspartate 4-semialdehyde. L-Homoserine + NAD+ <=> L-Aspartate 4-semialdehyde + NADH + H+ (R01773, EC 1.1.1.3). Catalysed by homoserine dehydrogenase: DYI95_006400.
- L-Homoserine <=> L-Aspartate 4-semialdehyde. L-Homoserine + NADP+ <=> L-Aspartate 4-semialdehyde + NADPH + H+ (R01775, EC 1.1.1.3). Catalysed by homoserine dehydrogenase: DYI95_006400.

Modules complete in this genome
- Lysine biosynthesis, DAP aminotransferase pathway, aspartate => lysine (M00527)
